Pathway: Ascorbate and aldarate metabolism - Mycobacterium tuberculosis CCDC5079
KEGG pathway mte00053
Organism: Mycobacterium tuberculosis CCDC5079 (Prokaryotes > Bacteria > Actinomycetota > Mycobacterium)
Derived from the reference map by orthology, which does not show that the pathway is active here.
Class: Metabolism > Carbohydrate metabolism

## Reactions
- UDP-glucose => UDP-glucuronate. UDP-glucose + H2O + 2 NAD+ <=> UDP-glucuronate + 2 NADH + 2 H+ (R00286, EC 1.1.1.22). Catalysed by UDPglucose 6-dehydrogenase: CCDC5079_0300.
- D-Glucuronolactone <=> D-Glucarate. D-Glucuronolactone + NAD+ + 2 H2O <=> D-Glucarate + NADH + H+ (R02957, EC 1.2.1.3). Catalysed by aldehyde dehydrogenase (NAD+): CCDC5079_0710, CCDC5079_0133, CCDC5079_0208.
- 2,5-Dioxopentanoate <=> 2-Oxoglutarate. 2,5-Dioxopentanoate + NADP+ + H2O <=> 2-Oxoglutarate + NADPH + H+ (R00264, EC 1.2.1.3). Catalysed by aldehyde dehydrogenase (NAD+): CCDC5079_0710, CCDC5079_0133, CCDC5079_0208.
